# Cardiolipin Biosynthesis CL(20:2(11Z,14Z)/16:0/16:0/14:0) (PW304309)

Organism: Mus musculus
Category: Metabolic
Propagated by homology from PW222317

## Summary
Cardiolipin (CL) is an important component of the inner mitochondrial membrane where it constitutes about 20% of the total lipid composition. It is essential for the optimal function of numerous enzymes that are involved in mitochondrial energy metabolism (Wikipedia). Cardiolipin biosynthesis occurs mainly in the mitochondria, but there also exists an alternative synthesis route for CDP-diacylglycerol that takes place in the endoplasmic reticulum. This second route may supplement this pathway. All membrane-localized enzymes are coloured dark green in the image. First, dihydroxyacetone phosphate (or glycerone phosphate) from glycolysis is used by the cytosolic enzyme glycerol-3-phosphate dehydrogenase [NAD(+)] to synthesize sn-glycerol 3-phosphate. Second, the mitochondrial outer membrane enzyme glycerol-3-phosphate acyltransferase esterifies an acyl-group to the sn-1 position of sn-glycerol 3-phosphate to form 1-acyl-sn-glycerol 3-phosphate (lysophosphatidic acid or LPA). Third, the enzyme 1-acyl-sn-glycerol-3-phosphate acyltransferase converts LPA into phosphatidic acid (PA or 1,2-diacyl-sn-glycerol 3-phosphate) by esterifying an acyl-group to the sn-2 position of the glycerol backbone. PA is then transferred to the inner mitochondrial membrane to continue cardiolipin synthesis. Fourth, magnesium-dependent phosphatidate cytidylyltransferase catalyzes the conversion of PA into CDP-diacylglycerol. Fifth, CDP-diacylglycerol--glycerol-3-phosphate 3-phosphatidyltransferase synthesizes phosphatidylglycerophosphate (PGP). Sixth, phosphatidylglycerophosphatase and protein-tyrosine phosphatase dephosphorylates PGP to form phosphatidylglycerol (PG). Last, cardiolipin synthase catalyzes the synthesis of cardiolipin by transferring a phosphatidyl group from a second CDP-diacylglycerol to PG. It requires a divalent metal cation cofactor.

## Reactions among these elements
1. Dihydroxyacetone phosphate + NADH => Glycerol 3-phosphate + NAD; enzyme: Glycerol-3-phosphate dehydrogenase [NAD(+)], cytoplasmic (Gpd1)
2. Eicosadienoyl-CoA + Glycerol 3-phosphate => Coenzyme A + LysoPA(20:2(11Z,14Z)/0:0); enzyme: Glycerol-3-phosphate acyltransferase (Gpam)

## Proteins
Glycerol-3-phosphate dehydrogenase [NAD(+)], cytoplasmic (Gpd1, P13707); Glycerol-3-phosphate dehydrogenase [NAD(+)], cytoplasmic (Gpd1, Q5DTS5); 1-Acyl-sn-glycerol-3-phosphate acyltransferase epsilon (Agpat5, Q9D1E8); 1-acyl-sn-glycerol-3-phosphate acyltransferase epsilon (Agpat5, Q8CGN6); Phosphatidate cytidylyltransferase 2 (Cds2, Q99L43); Phosphatidate cytidylyltransferase 2 (Cds2, Q6NSU1); CDP-diacylglycerol--glycerol-3-phosphate 3-phosphatidyltransferase, mitochondrial (Pgs1, Q8BHF7); CDP-diacylglycerol--glycerol-3-phosphate 3-phosphatidyltransferase, mitochondrial (Pgs1, Q8R4R7); Phosphatidylglycerophosphatase and protein-tyrosine phosphatase 1 (Ptpmt1, Q66GT5); Phosphatidylglycerophosphatase and protein-tyrosine phosphatase 1 (Ptpmt1, Q9D622); Glycerol-3-phosphate acyltransferase; Cardiolipin synthase

## Genes in the diagram
Gpam, Crls1

## Metabolites
CDP-DG(16:0/14:0); Coenzyme A; Cytidine monophosphate; Cytidine triphosphate; Dihydroxyacetone phosphate; Eicosadienoyl-CoA; Glycerol 3-phosphate; Hydrogen Ion; LysoPA(20:2(11Z,14Z)/0:0); NAD; NADH; PA(20:2(11Z,14Z)/16:0); PG(16:0/16:0); Phosphate; Pyrophosphate; Water